Organism: Saccharomyces cerevisiae S288C
Source: YMDB

## Proteins
Probable 1-acyl-sn-glycerol-3-phosphate acyltransferase (SLC1, YDL052C, P33333); Glycerol-3-phosphate O-acyltransferase 1 (GPT1, YBL011W, P32784); Glycerol-3-phosphate O-acyltransferase 2 (GPT2, YKR067W, P36148); Lysophospholipid acyltransferase (ALE1, YOR175C, Q08548); CDP-diacylglycerol--glycerol-3-phosphate 3-phosphatidyltransferase (PGS1, YCL004W, P25578); Phosphatidate cytidylyltransferase (CDS1, YBR029C, P38221); Cardiolipin synthase (CRD1, YDL142C, Q07560); Lipase 5 (TGL5, YOR081C, Q12043); Lipase 4 (TGL4, YKR089C, P36165); Phosphatidylglycerophosphatase GEP4, mitochondrial (GEP4, YHR100C, P38812); Taz1p (N1NWI7); Cld1p (N1P9W4); Mitochondrial distribution and morphology protein 35 (MDM35, YKL053C-A, O60200); Mitochondrial distribution and morphology protein 10 (MDM10, YAL010C, P18409); Maintenance of mitochondrial morphology protein 1 (MMM1, YLL006W, P41800); Mitochondrial distribution and morphology protein 34 (MDM34, YGL219C, P53083); Phosphatidate cytidylyltransferase, mitochondrial (TAM41, YGR046W, P53230); Protein UPS1, mitochondrial (UPS1, YLR193C, Q05776); Lysophosphatidic acid:oleoyl-CoA acyltransferase 1 (LOA1, YPR139C, Q06508); Mitochondrial distribution and morphology protein 12 (MDM12, YOL009C, Q92328)

## Metabolites
Coenzyme A; Glycerol 3-phosphate; Pyrophosphate; LPA(16:0/0:0); Cytidine triphosphate; Palmityl-CoA; Dihydroxyacetone phosphate; Cytidine monophosphate; NADPH; NADP; hexadec-2-enoyl-CoA; palmitoyl-CoA; hydron; water; phosphate; PA(16:0/16:1(9Z)); CL(10:0/18:1(11Z)/20:0/20:1(11Z)); 1-MLCL(0:0/16:0/16:0/16:0); 2-MLCL(16:0/16:0/16:0/0:0); CDP-DG(10:0/18:1(11Z)); CDP-DG(20:0/20:1(11Z)); PA(10:0/18:1(11Z)); PGP(16:0/16:0); PG(16:0/16:0); Glycerone phosphate

## Reactions of these enzymes among the pathway's metabolites
1. PA(10:0/18:1(11Z)) + Hydrogen Ion + Cytidine triphosphate => Pyrophosphate + CDP-DG(10:0/18:1(11Z)); enzyme: Phosphatidate cytidylyltransferase (CDS1), Phosphatidate cytidylyltransferase, mitochondrial (TAM41)
2. CDP-DG(10:0/18:1(11Z)) + Glycerol 3-phosphate => PGP(16:0/16:0) + Hydrogen Ion + Cytidine monophosphate; enzyme: CDP-diacylglycerol--glycerol-3-phosphate 3-phosphatidyltransferase (PGS1)
3. PGP(16:0/16:0) + water => phosphate + PG(16:0/16:0); enzyme: Phosphatidylglycerophosphatase GEP4, mitochondrial (GEP4)
4. PG(16:0/16:0) + CDP-DG(20:0/20:1(11Z)) => Cytidine monophosphate + Hydrogen Ion + CL(10:0/18:1(11Z)/20:0/20:1(11Z)); enzyme: Cardiolipin synthase (CRD1)
5. CL(10:0/18:1(11Z)/20:0/20:1(11Z)) => 1-MLCL(0:0/16:0/16:0/16:0); enzyme: Cld1p (N1P9W4)
6. 2-MLCL(16:0/16:0/16:0/0:0) => CL(10:0/18:1(11Z)/20:0/20:1(11Z)); enzyme: Taz1p (N1NWI7)

Pathway: Cardiolipin Biosynthesis CL(10:0/18:1(11Z)/20:0/20:1(11Z)) (PW005719)